One subsystem of Clostridioides difficile 630_GCF_000009205.2.seed (wupeng1998/PEAR), a genome-scale metabolic model of Clostridioides difficile 630: 7 reactions and 12 genes.
The model file names no subsystems; reactions are grouped by the subsystem or pathway that their identifiers have in BiGG, VMH, KEGG or MetaCyc, so a group may be only a fragment of its pathway.

1. Protein-N(pai)-phosphohistidine:sugar N(pai)-phosphotransferase, EC 2.7.1.69
   L-Sorbose + Protein N-pros-phosphohistidine <-> L-Sorbose 1P + Protein histidine  (cytosol)
   Genes: KNZ77_RS02025 or KNZ77_RS02790 or KNZ77_RS16665 or KNZ77_RS05370

2. ATP:D-fructose-1-phosphate 6-phosphotransferase, EC 2.7.1.56
   ATP + D-fructose-1-phosphate -> ADP + H+ + D-fructose-1,6-bisphosphate  (cytosol)
   Genes: WP_011861975.1 and WP_011861506.1

3. D-sorbitol-6-phosphate:NAD 2-oxidoreductase, EC 1.1.1.140
   NAD + Sorbitol 6-phosphate <-> NADH + H+ + D-fructose-6-phosphate  (cytosol)
   Genes: srlD or WP_004454709.1

4. D-Fructose 1-phosphate D-glyceraldehyde-3-phosphate-lyase, EC 4.1.2.13
   D-fructose-1-phosphate <-> Glycerone-phosphate + D-Glyceraldehyde  (cytosol)
   Genes: WP_011860777.1

5. D-Mannose 6-phosphate 1,6-phosphomutase, EC 5.4.2.8
   D-mannose-6-phosphate <-> D-Mannose1-phosphate  (cytosol)
   Genes: KNZ77_RS07730 or KNZ77_RS13745

6. GTP:alpha-D-mannose-1-phosphate guanylyltransferase, EC 2.7.7.13
   GTP + D-Mannose1-phosphate -> PPi + GDP-mannose  (cytosol)
   Genes: KNZ77_RS13740

7. GDP:D-mannose-1-phosphate guanylyltransferase, EC 2.7.7.22
   GDP + D-Mannose1-phosphate -> Phosphate + GDP-mannose  (cytosol)
   Genes: KNZ77_RS13740

Genes: KNZ77_RS13740, KNZ77_RS02025, KNZ77_RS02790, KNZ77_RS16665, KNZ77_RS05370, WP_011861975.1, WP_011861506.1, srlD, WP_004454709.1, WP_011860777.1, KNZ77_RS07730, KNZ77_RS13745

Subsystem: Fructose and mannose metabolism